One subsystem of 525362.39 (emmamglass/ProbioticsAndWomensHealth), a genome-scale metabolic model of Ligilactobacillus ruminis ATCC 25644: 4 reactions and 7 genes.
The model file names no subsystems; reactions are grouped by the subsystem or pathway that their identifiers have in BiGG, VMH, KEGG or MetaCyc, so a group may be only a fragment of its pathway.
The model names genes by KEGG entries, such as achr:C2U31_11105. These are probably homologs, not this organism's own genes.

reaction | equation | compartment | EC | gene rule | PMID
ATP:propanoate phosphotransferase | Propionate + ATP ⇌ Propionyl phosphate + ADP | cytosol | 2.7.2.1, 2.7.2.15 | achr:C2U31_11105 or lrm:LRC_14290 or lrm:LRC_04140 | -
PTAALT-RXN | Propionyl-CoA + Phosphate ⇌ CoA + Propionyl phosphate | cytosol | 2.3.1.-, 2.3.1.222, 2.3.1.8 | lrm:LRC_06550 | -
2-Hydroxybutyrate:NAD+ oxidoreductase | 2-Hydroxybutyrate + NAD ⇌ 2-Oxobutyrate + NADH + H+ | cytosol | 1.1.1.27 | lrm:LRC_03460 or lrm:LRC_03190 | -
2-Oxobutanoate formate lyase | CoA + 2-Oxobutyrate ⇌ Formate + Propionyl-CoA | cytosol | 2.3.1.-, 2.3.1.54 | lrm:LRC_00330 | -

Genes: achr:C2U31_11105, lrm:LRC_14290, lrm:LRC_04140, lrm:LRC_06550, lrm:LRC_03460, lrm:LRC_03190, lrm:LRC_00330

Subsystem: Propanoate metabolism